De Novo Triacylglycerol Biosynthesis TG(18:0/22:5(7Z,10Z,13Z,16Z,19Z)/20:5(5Z,8Z,11Z,14Z,17Z)) (SMP0168818)

Organism: Rattus norvegicus
Category: Metabolite Pathway / Metabolic
Propagated by homology from SMP0018836

Description
A triglyceride (TG, triacylglycerol, TAG, or triacylglyceride) is an ester derived from glycerol and three fatty acids. Triglycerides are the main constituents of body fat in humans and other animals, as well as vegetable fat. They are also present in the blood to enable the bidirectional transference of adipose fat and blood glucose from the liver, and are a major component of human skin oils. (Wikipedia) De novo biosynthesis of triglycerides is also known as the phosphatidic acid pathway, and it is mainly associated with the liver and adipose tissue. All membrane-localized enzymes are coloured dark green in the image. First, dihydroxyacetone phosphate (or glycerone phosphate) from glycolysis is used by the cytosolic enzyme glycerol-3-phosphate dehydrogenase [NAD(+)] to synthesize sn-glycerol 3-phosphate. Second, the mitochondrial outer membrane enzyme glycerol-3-phosphate acyltransferase esterifies an acyl-group to the sn-1 position of sn-glycerol 3-phosphate to form 1-acyl-sn-glycerol 3-phosphate (lysophosphatidic acid or LPA). The next three steps are localized to the endoplasmic reticulum membrane. The enzyme 1-acyl-sn-glycerol-3-phosphate acyltransferase converts LPA into phosphatidic acid (1,2-diacyl-sn-glycerol 3-phosphate) by esterifying an acyl-group to the sn-2 position of the glycerol backbone. Next, magnesium-dependent phosphatidate phosphatase catalyzes the conversion of phosphatidic acid into diacylglycerol. Last, the enzyme diacylglycerol O-acyltransferase synthesizes triacylglycerol from diacylglycerol and a fatty acyl-CoA.

Reactions among these elements
1. Dihydroxyacetone phosphate + NADH => Glycerol 3-phosphate + NAD; enzyme: Glycerol-3-phosphate dehydrogenase [NAD(+)], cytoplasmic
2. Stearoyl-CoA + Glycerol 3-phosphate => Coenzyme A + LysoPA(18:0/0:0); enzyme: Glycerol-3-phosphate acyltransferase (Gpat2), glycerol-3-phosphate acyltransferase
3. LysoPA(18:0/0:0) + Clupanodonoyl-CoA => Coenzyme A + PA(18:0/22:5(7Z,10Z,13Z,16Z,19Z)); enzyme: 1-Acyl-sn-glycerol-3-phosphate acyltransferase
4. PA(18:0/22:5(7Z,10Z,13Z,16Z,19Z)) + Water => DG(18:0/22:5(7Z,10Z,13Z,16Z,19Z)/0:0) + Phosphate; enzyme: Phosphatidate phosphatase
5. DG(18:0/22:5(7Z,10Z,13Z,16Z,19Z)/0:0) + Eicosapentaenoyl-CoA => TG(18:0/22:5(7Z,10Z,13Z,16Z,19Z)/20:5(5Z,8Z,11Z,14Z,17Z)) + Coenzyme A; enzyme: Diacylglycerol O-acyltransferase

Proteins
Glycerol-3-phosphate dehydrogenase [NAD(+)], cytoplasmic (Gpd1, Q5I0F4)

Metabolites
Clupanodonoyl-CoA; Coenzyme A; DG(18:0/22:5(7Z,10Z,13Z,16Z,19Z)/0:0); Dihydroxyacetone phosphate; Eicosapentaenoyl-CoA; Glycerol 3-phosphate; Hydrogen Ion; LysoPA(18:0/0:0); NAD; NADH; PA(18:0/22:5(7Z,10Z,13Z,16Z,19Z)); Phosphate; Stearoyl-CoA; TG(18:0/22:5(7Z,10Z,13Z,16Z,19Z)/20:5(5Z,8Z,11Z,14Z,17Z)); Water

References
PMID 15057822, PMID 22673903